Galactose metabolism in Bacillus thuringiensis serovar tochigiensis BGSC 4Y1
Subsystem of AGORA2 Bacillus thuringiensis serovar tochigiensis BGSC 4Y1, a genome-scale metabolic model of Bacillus thuringiensis serovar tochigiensis BGSC 4Y1, version 2.01. It holds 4 reactions and 12 genes.

- D-galactopyranose 1-phosphate + H+ + UTP <=> Diphosphate + UDP-D-galactose(2-) in the cytosol. Galactose-1-Phosphate Uridylyltransferase (EC 2.7.7.10, 2.7.7.64), encoded by BTHUR0001_RS01080 or BTHUR0001_RS09410.
- UDPglucose <=> UDP-D-galactose(2-) in the cytosol. UDPglucose 4-Epimerase (EC 5.1.3.2), encoded by BTHUR0001_RS26520 or BTHUR0001_RS25915 or BTHUR0001_RS29525 or BTHUR0001_RS01420 or BTHUR0001_RS05140.
- D-Glucose 1-phosphate + H+ + UTP <=> Diphosphate + UDPglucose in the cytosol. UTP-Glucose-1-Phosphate Uridylyltransferase (EC 2.7.7.9), encoded by BTHUR0001_RS24375 or BTHUR0001_RS26135.
- H2O + Lactose => D-Galactose + D-glucose in the cytosol. b-galactosidase (EC 3.2.1.23), encoded by BTHUR0001_RS19210 or BTHUR0001_RS01415 or BTHUR0001_RS28110.